Streptomyces albus (jmcamza/biotech-strains-gems): Energy Metabolism
Organism: Streptomyces albus
5 reactions and 5 genes.
The model file names no subsystems; reactions are grouped by the subsystem or pathway that their identifiers have in BiGG, VMH, KEGG or MetaCyc, so a group may be only a fragment of its pathway.

reaction | equation | compartment | EC | gene rule | PMID
FLNDPR2r: Flavodoxin : nadp reductase | 2 Flavodoxin reduced + H+ + NADH + 2 NADP+ <=> 2 Flavodoxin semi oxidized + NAD+ + 2 NADPH | cytosol | - | - | -
HYD2: Hydrogenase (menaquinone8: 2 protons) | 2 H+ [cytosol] + H2 [cytosol] + Menaquinone 8 [cytosol] => Menaquinol 8 [cytosol] + 2 H+ [extracellular space] | several | - | WP_040255320.1 and WP_040255321.1 | -
SUCD3: Succinate dehydrogenase cytochrome b | FADH2 + Ubiquinone => FAD + Ubiquinol | cytosol | - | WP_040246346.1 | -
RDXR: Rubredoxin oxidoreductase | NADH + 2 Rubredoxin oxidized => H+ + NAD+ + 2 Rubredoxin reduced | cytosol | - | WP_040246569.1 and WP_040246665.1 | -
ROO: Rubredoxin oxygen reductase | 4 H+ + O2 + 4 Rubredoxin reduced => 2 H2O + 4 Rubredoxin oxidized | cytosol | - | - | -

Genes: WP_040255320.1, WP_040255321.1, WP_040246569.1, WP_040246665.1, WP_040246346.1